Serotonin and melatonin biosynthesis in Homo sapiens
Subsystem of Generic genome-scale metabolic model of Homo sapiens (saracardoso/Metabolic_Models), a genome-scale metabolic model of Homo sapiens. It holds 13 reactions and 29 genes.

1. HMR_4537, EC 1.14.16.4
   O2 + tetrahydrobiopterin + tryptophan → 4alpha-hydroxytetrahydrobiopterin + 5-hydroxy-L-tryptophan  (cytosol)
   Genes: TPH1 or TPH2
   KEGG R07213; MetaNetX MNXR107187

2. HMR_4545, EC 4.1.1.28
   5-hydroxy-L-tryptophan + H+ → CO2 + serotonin  (cytosol)
   Genes: DDC
   Evidence: PMID 11513473
   KEGG R02701; MetaNetX MNXR107676, MNXR95078

3. HMR_4546, EC 2.3.1.87
   acetyl-CoA + serotonin → CoA + H+ + N-acetyl-serotonin  (cytosol)
   Genes: AANAT
   KEGG R02911

4. HMR_4547, EC 2.1.1.4
   N-acetyl-serotonin + SAM → H+ + melatonin + SAH  (cytosol)
   Genes: ASMT
   KEGG R03130

5. HMR_4548, EC 1.14.14.1
   6-hydroxymelatonin + H+ ⇌ hydroxide + melatonin  (cytosol)
   Genes: CYP1B1 or CYP1A1 or CYP1A2
   Evidence: PMID 12044950
   KEGG R03629; MetaNetX MNXR103669, MNXR108309

6. HMR_4552
   hydroxide + melatonin ⇌ melatonin radical  (cytosol)
   Evidence: PMID 12044950

7. HMR_4553
   cyclic-3-hydroxymelatonin + H2O ⇌ hydroxide + melatonin radical  (cytosol)
   Evidence: PMID 12044950

8. HMR_4550, EC 1.13.11.52
   melatonin + O2 → formyl-N-acetyl-5-methoxykynurenamine  (cytosol)
   Genes: IDO1 or IDO2
   Evidence: PMID 12044950, 12044950
   KEGG R03628; MetaNetX MNXR101457, MNXR108308

9. HMR_4558, EC 1.4.3.4
   H2O + O2 + serotonin → 5-hydroxyindoleacetaldehyde + H+ + H2O2 + NH3  (cytosol)
   Genes: MAOB or MAOA
   KEGG R02908; MetaNetX MNXR95082

10. HMR_4559, EC 1.2.1.3
   5-hydroxyindoleacetaldehyde + H2O + NAD+ → 5-hydroxyindoleacetate + 2 H+ + NADH  (cytosol)
   Genes: ALDH3A2 or ALDH2 or ALDH1B1 or ALDH9A1 or ALDH7A1
   Evidence: PMID 8155713, 8605195
   KEGG R04903; MetaNetX MNXR109205, MNXR95081

11. HMR_4560, EC 1.2.3.1
   5-hydroxyindoleacetaldehyde + H2O + O2 → 5-hydroxyindoleacetate + H+ + H2O2  (cytosol)
   Genes: AOX1
   Evidence: PMID 11569919, 16143537
   KEGG R04904; MetaNetX MNXR109206, MNXR95080

12. HMR_4561, EC 1.1.1.1
   5-hydroxyindoleacetaldehyde + H+ + NADPH ⇌ 5-hydroxytryptophol + NADP+  (cytosol)
   Genes: ADHFE1 or ADH6 or ADH1A or ADH7 or ADH1B or ADH5 or ADH4 or ADH1C
   Evidence: PMID 10336614, 10336614, 10336614
   MetaNetX MNXR103537

13. HMR_4563, EC 2.1.1.6
   5-hydroxytryptophol + SAM → 5-methoxytryptophol + H+ + SAH  (cytosol)
   Genes: COMT or LRRC51 or TOMT
   Evidence: PMID 7743212, 11821057
   MetaNetX MNXR103698

Genes: TPH1, TPH2, DDC, AANAT, ASMT, CYP1B1, CYP1A1, CYP1A2, IDO1, IDO2, MAOB, MAOA, ALDH3A2, ALDH2, ALDH1B1, ALDH9A1, ALDH7A1, AOX1, ADHFE1, ADH6, ADH1A, ADH7, ADH1B, ADH5, ADH4, ADH1C, COMT, LRRC51, TOMT